One subsystem of Path2Models BMID000000140373, a genome-scale metabolic model of Thermoplasma acidophilum (strain ATCC 25905 / DSM 1728 / JCM 9062 / NBRC 15155 / AMRC-C165): 2 reactions and 1 gene.
The model assigns no subsystems; reactions are grouped by the KEGG pathway of their KEGG reaction, so a group may be only a fragment of its pathway. Arrows are two-way because the pipeline did not curate directions.

- H2O + 3-Chloro-2-methyldienelactone <=> H(+) + 3-chloro-2-methyl-maleylacetate in the intracellular. dienelactone hydrolase (EC 3.1.1.45), encoded by Ta0228. KEGG R09220.
- H2O + 2-chloro-5-methyl-dienelactone <=> H(+) + 2-chloro-5-methyl-maleylacetate in the intracellular. dienelactone hydrolase (EC 3.1.1.-, 3.1.1.45), encoded by Ta0228. KEGG R09222.

Subsystem: Toluene degradation